# Microbial metabolism in diverse environments - Kushneria konosiri (part 1 of 2)
KEGG pathway kus01120
Organism: Kushneria konosiri (Prokaryotes > Bacteria > other Gammaproteobacteria > Kushneria)
The steps and any description are KEGG's general ones. This genome's genes are matched to them by orthology.
Class: Pathway map

[Pentose phosphate pathway (Pentose phosphate cycle) (module M00004, complete in this genome)]
1. beta-D-Glucose 6-phosphate <=> D-Glucono-1,5-lactone 6-phosphate. beta-D-Glucose 6-phosphate + NADP+ <=> D-Glucono-1,5-lactone 6-phosphate + NADPH + H+ (R02736, EC 1.1.1.363, 1.1.1.49). Catalysed by glucose-6-phosphate 1-dehydrogenase: B9G99_02140, B9G99_02360. Alternatively: beta-D-Glucose 6-phosphate + NAD+ <=> D-Glucono-1,5-lactone 6-phosphate + NADH + H+ (R10907, EC 1.1.1.363). Catalysed by glucose-6-phosphate 1-dehydrogenase: B9G99_02140, B9G99_02360.
2. D-Glucono-1,5-lactone 6-phosphate <=> 6-Phospho-D-gluconate. D-Glucono-1,5-lactone 6-phosphate + H2O <=> 6-Phospho-D-gluconate (R02035, EC 3.1.1.31). Catalysed by 6-phosphogluconolactonase: B9G99_02135; 6-phosphogluconolactonase: B9G99_04310, B9G99_05250.
3. 6-Phospho-D-gluconate <=> D-Ribulose 5-phosphate. 6-Phospho-D-gluconate + NADP+ <=> D-Ribulose 5-phosphate + CO2 + NADPH + H+ (R01528, EC 1.1.1.44). Catalysed by 6-phosphogluconate dehydrogenase: B9G99_00740, B9G99_08655. Alternatively: 6-Phospho-D-gluconate + NAD+ <=> D-Ribulose 5-phosphate + CO2 + NADH + H+ (R10221, EC 1.1.1.343). Catalysed by 6-phosphogluconate dehydrogenase: B9G99_00740, B9G99_08655.
4. D-Ribulose 5-phosphate <=> D-Xylulose 5-phosphate (R01529, EC 5.1.3.1). Catalysed by ribulose-phosphate 3-epimerase: B9G99_00370.
5. From the product of step 3: D-Ribulose 5-phosphate <=> D-Ribose 5-phosphate. D-Ribose 5-phosphate <=> D-Ribulose 5-phosphate (R01056, EC 5.3.1.6). Catalysed by ribose 5-phosphate isomerase A: B9G99_06965; ribose 5-phosphate isomerase B: B9G99_04375.
6. D-Ribose 5-phosphate + D-Xylulose 5-phosphate <=> Sedoheptulose 7-phosphate + D-Glyceraldehyde 3-phosphate. Sedoheptulose 7-phosphate + D-Glyceraldehyde 3-phosphate <=> D-Ribose 5-phosphate + D-Xylulose 5-phosphate (R01641, EC 2.2.1.1). Catalysed by transketolase: B9G99_04390.
7. Sedoheptulose 7-phosphate + D-Glyceraldehyde 3-phosphate <=> D-Erythrose 4-phosphate + D-Fructose 6-phosphate (R08575, EC 2.2.1.2). Catalysed by transaldolase: B9G99_03300.
8. D-Erythrose 4-phosphate + D-Xylulose 5-phosphate <=> D-Fructose 6-phosphate + D-Glyceraldehyde 3-phosphate. D-Fructose 6-phosphate + D-Glyceraldehyde 3-phosphate <=> D-Erythrose 4-phosphate + D-Xylulose 5-phosphate (R01067, EC 2.2.1.1). Catalysed by transketolase: B9G99_04390.
9. D-Fructose 6-phosphate <=> alpha-D-Glucose 6-phosphate. alpha-D-Glucose 6-phosphate <=> D-Fructose 6-phosphate (R13199, EC 5.3.1.9). Catalysed by glucose-6-phosphate isomerase: B9G99_01215.
10. alpha-D-Glucose 6-phosphate <=> beta-D-Glucose 6-phosphate (R02739, EC 5.1.3.15, 5.3.1.9). Catalysed by glucose-6-phosphate 1-epimerase: B9G99_02120; glucose-6-phosphate isomerase: B9G99_01215.

[Ectoine biosynthesis, aspartate => ectoine (module M00033, complete in this genome)]
1. L-Aspartate <=> 4-Phospho-L-aspartate. ATP + L-Aspartate <=> ADP + 4-Phospho-L-aspartate (R00480, EC 2.7.2.4). Catalysed by aspartate kinase: B9G99_10960.
2. 4-Phospho-L-aspartate <=> L-Aspartate 4-semialdehyde. L-Aspartate 4-semialdehyde + Orthophosphate + NADP+ <=> 4-Phospho-L-aspartate + NADPH + H+ (R02291, EC 1.2.1.11). Catalysed by aspartate-semialdehyde dehydrogenase: B9G99_13345.
3. L-Aspartate 4-semialdehyde <=> L-2,4-Diaminobutanoate. L-Glutamate + L-Aspartate 4-semialdehyde <=> 2-Oxoglutarate + L-2,4-Diaminobutanoate (R06977, EC 2.6.1.76). Catalysed by diaminobutyrate-2-oxoglutarate transaminase: B9G99_14745.
4. L-2,4-Diaminobutanoate <=> N(gamma)-Acetyldiaminobutyrate. L-2,4-Diaminobutanoate + Acetyl-CoA <=> N(gamma)-Acetyldiaminobutyrate + CoA (R06978, EC 2.3.1.178). Catalysed by L-2,4-diaminobutyric acid acetyltransferase: B9G99_14750.
5. N(gamma)-Acetyldiaminobutyrate <=> Ectoine. N(gamma)-Acetyldiaminobutyrate <=> H2O + Ectoine (R06979, EC 4.2.1.108). Catalysed by L-ectoine synthase: B9G99_14740.

[Entner-Doudoroff pathway, glucose-6P => glyceraldehyde-3P + pyruvate (module M00008, complete in this genome)]
1. beta-D-Glucose 6-phosphate <=> D-Glucono-1,5-lactone 6-phosphate. Reaction R02736 (B9G99_02140, B9G99_02360), as in step 1 of module M00004.
2. D-Glucono-1,5-lactone 6-phosphate <=> 6-Phospho-D-gluconate. Reaction R02035 (B9G99_02135, B9G99_04310, B9G99_05250), as in step 2 of module M00004.
3. 6-Phospho-D-gluconate <=> 2-Dehydro-3-deoxy-6-phospho-D-gluconate. 6-Phospho-D-gluconate <=> 2-Dehydro-3-deoxy-6-phospho-D-gluconate + H2O (R02036, EC 4.2.1.12). Catalysed by phosphogluconate dehydratase: B9G99_16635.
4. 2-Dehydro-3-deoxy-6-phospho-D-gluconate <=> D-Glyceraldehyde 3-phosphate + Pyruvate (R05605, EC 4.1.2.14). Catalysed by 2-dehydro-3-deoxyphosphogluconate aldolase / (4S)-4-hydroxy-2-oxoglutarate aldolase: B9G99_02130.

[Reductive pentose phosphate cycle (Calvin cycle) (module M00165, partly present)]
1. CO2 + D-Ribulose 1,5-bisphosphate <=> 3-Phospho-D-glycerate. Reaction R00024. No gene is listed for this step.
2. 3-Phospho-D-glycerate <=> 3-Phospho-D-glyceroyl phosphate. ATP + 3-Phospho-D-glycerate <=> ADP + 3-Phospho-D-glyceroyl phosphate (R01512, EC 2.7.2.3). Catalysed by phosphoglycerate kinase: B9G99_04400.
3. 3-Phospho-D-glyceroyl phosphate <=> D-Glyceraldehyde 3-phosphate. D-Glyceraldehyde 3-phosphate + Orthophosphate + NAD+ <=> 3-Phospho-D-glyceroyl phosphate + NADH + H+ (R01061, EC 1.2.1.12). Catalysed by glyceraldehyde 3-phosphate dehydrogenase (phosphorylating): B9G99_02105, B9G99_13835.
4. D-Glyceraldehyde 3-phosphate <=> Glycerone phosphate (R01015, EC 5.3.1.1). Catalysed by triosephosphate isomerase (TIM): B9G99_03900, B9G99_04385.
5. D-Glyceraldehyde 3-phosphate + Glycerone phosphate <=> D-Fructose 1,6-bisphosphate. D-Fructose 1,6-bisphosphate <=> Glycerone phosphate + D-Glyceraldehyde 3-phosphate (R01068, EC 4.1.2.13). Catalysed by fructose-bisphosphate aldolase, class I: B9G99_04395.
6. D-Fructose 1,6-bisphosphate <=> D-Fructose 6-phosphate. Reaction R00762. No gene is listed for this step.
7. D-Fructose 6-phosphate + D-Glyceraldehyde 3-phosphate <=> D-Erythrose 4-phosphate + D-Xylulose 5-phosphate. Reaction R01067 (B9G99_04390), as in step 8 of module M00004.
8. D-Erythrose 4-phosphate + Glycerone phosphate <=> Sedoheptulose 1,7-bisphosphate. Sedoheptulose 1,7-bisphosphate <=> Glycerone phosphate + D-Erythrose 4-phosphate (R01829, EC 4.1.2.13). Catalysed by fructose-bisphosphate aldolase, class I: B9G99_04395.
9. From the product of step 7: D-Erythrose 4-phosphate + D-Fructose 6-phosphate <=> Sedoheptulose 7-phosphate + D-Glyceraldehyde 3-phosphate. Reaction R08575 (B9G99_03300), as in step 7 of module M00004.
10. From the product of step 8: Sedoheptulose 1,7-bisphosphate <=> Sedoheptulose 7-phosphate. Reaction R01845. No gene is listed for this step.
11. Sedoheptulose 7-phosphate + D-Glyceraldehyde 3-phosphate <=> D-Ribose 5-phosphate + D-Xylulose 5-phosphate. Reaction R01641 (B9G99_04390), as in step 6 of module M00004.
12. D-Ribose 5-phosphate <=> D-Ribulose 5-phosphate. Reaction R01056 (B9G99_06965, B9G99_04375), as in step 5 of module M00004.
13. From the product of step 11: D-Xylulose 5-phosphate <=> D-Ribulose 5-phosphate. Reaction R01529 (B9G99_00370), as in step 4 of module M00004.
14. D-Ribulose 5-phosphate <=> D-Ribulose 1,5-bisphosphate. Reaction R01523. No gene is listed for this step.

[Reductive citrate cycle (Arnon-Buchanan cycle) (module M00173, partly present)]
1. Acetyl-CoA <=> Pyruvate. Reaction R01196 or R10866. No gene is listed for this step.
2. Pyruvate <=> Phosphoenolpyruvate. ATP + Pyruvate + H2O <=> AMP + Phosphoenolpyruvate + Orthophosphate (R00199, EC 2.7.9.2). Catalysed by pyruvate, water dikinase: B9G99_05220.
3. Phosphoenolpyruvate <=> Oxaloacetate. Orthophosphate + Oxaloacetate <=> H2O + Phosphoenolpyruvate + CO2 (R00345, EC 4.1.1.31). Catalysed by phosphoenolpyruvate carboxylase: B9G99_14200.
4. Oxaloacetate <=> (S)-Malate. Reaction R00342. No gene is listed for this step.
5. (S)-Malate <=> Fumarate. (S)-Malate <=> Fumarate + H2O (R01082, EC 4.2.1.2). Catalysed by fumarate hydratase, class I: B9G99_08730; fumarate hydratase, class II: aspA (B9G99_15625).
6. Fumarate <=> Succinate. Quinone + Succinate <=> Hydroquinone + Fumarate (R02164, EC 1.3.5.1). Catalysed by succinate dehydrogenase flavoprotein subunit: B9G99_12865; succinate dehydrogenase iron-sulfur subunit: sdhB (B9G99_12870); succinate dehydrogenase cytochrome b subunit: B9G99_12855; succinate dehydrogenase membrane anchor subunit: B9G99_12860.
7. Succinate <=> Succinyl-CoA. ATP + Succinate + CoA <=> ADP + Orthophosphate + Succinyl-CoA (R00405, EC 6.2.1.5). Catalysed by succinyl-CoA synthetase alpha subunit: B9G99_12895; succinyl-CoA synthetase beta subunit: B9G99_12890.
8. Succinyl-CoA <=> 2-Oxoglutarate. Reaction R01197. No gene is listed for this step.
9. 2-Oxoglutarate <=> Isocitrate. Isocitrate + NADP+ <=> 2-Oxoglutarate + CO2 + NADPH + H+ (R00267, EC 1.1.1.42). Catalysed by isocitrate dehydrogenase: B9G99_00940, B9G99_04595.
10. Isocitrate <=> cis-Aconitate. Isocitrate <=> cis-Aconitate + H2O (R01900, EC 4.2.1.3). Catalysed by aconitate hydratase: B9G99_02780, B9G99_06885.
11. cis-Aconitate <=> Citrate. Citrate <=> cis-Aconitate + H2O (R01325, EC 4.2.1.3). Catalysed by aconitate hydratase: B9G99_02780, B9G99_06885.
12. Citrate <=> (3S)-Citryl-CoA. Reaction R01322. No gene is listed for this step.
13. (3S)-Citryl-CoA <=> Oxaloacetate + Acetyl-CoA. Reaction R00354. No gene is listed for this step.

[Formaldehyde assimilation, serine pathway (module M00346, partly present)]
1. Glycine <=> L-Serine. 5,10-Methylenetetrahydrofolate + Glycine + H2O <=> Tetrahydrofolate + L-Serine (R00945, EC 2.1.2.1). Catalysed by glycine hydroxymethyltransferase: glyA (B9G99_01705), glyA (B9G99_06205), glyA (B9G99_08135).
2. L-Serine <=> Hydroxypyruvate. L-Serine + Glyoxylate <=> Hydroxypyruvate + Glycine (R00588, EC 2.6.1.45). Catalysed by alanine-glyoxylate transaminase / serine-glyoxylate transaminase / serine-pyruvate transaminase: B9G99_03215.
3. Hydroxypyruvate <=> D-Glycerate. D-Glycerate + NAD+ <=> Hydroxypyruvate + NADH + H+ (R01388, EC 1.1.1.29, 1.1.1.81). Catalysed by glycerate dehydrogenase: B9G99_14880; glyoxylate/hydroxypyruvate reductase: B9G99_06700, B9G99_10880.
4. D-Glycerate <=> 2-Phospho-D-glycerate. D-Glycerate + ATP <=> 2-Phospho-D-glycerate + ADP (R08572, EC 2.7.1.165). Catalysed by glycerate 2-kinase: B9G99_09180.
5. 2-Phospho-D-glycerate <=> Phosphoenolpyruvate. 2-Phospho-D-glycerate <=> Phosphoenolpyruvate + H2O (R00658, EC 4.2.1.11). Catalysed by enolase 1/2/3: B9G99_10925.
6. Phosphoenolpyruvate <=> Oxaloacetate. Reaction R00345 (B9G99_14200), as in step 3 of module M00173.
7. Oxaloacetate <=> (S)-Malate. Reaction R00342. No gene is listed for this step.
8. (S)-Malate <=> L-Malyl-CoA. Reaction R01256. No gene is listed for this step.
9. L-Malyl-CoA <=> Glyoxylate. Reaction R00473. No gene is listed for this step.
10. Glyoxylate <=> Glycine. Reaction R00588 (B9G99_03215), as in step 2 of module M00346.

[Lysine degradation, bacteria, L-lysine => D-lysine => succinate (module M00960, partly present)]
1. L-Lysine <=> D-Lysine. Reaction R00460. No gene is listed for this step.
2. D-Lysine <=> 6-Amino-2-oxohexanoate. Reaction R13034. No gene is listed for this step.
3. 6-Amino-2-oxohexanoate => Delta1-Piperideine-2-carboxylate. 6-Amino-2-oxohexanoate <=> Delta1-Piperideine-2-carboxylate + H2O (R04175). Non-enzymatic.
4. Delta1-Piperideine-2-carboxylate <=> L-Pipecolate. L-Pipecolate + NADP+ <=> Delta1-Piperideine-2-carboxylate + NADPH + H+ (R02203, EC 1.5.1.21). Catalysed by delta1-piperideine-2-carboxylate reductase: B9G99_06295.
5. L-Pipecolate <=> (S)-2,3,4,5-Tetrahydropyridine-2-carboxylate. (S)-2,3,4,5-Tetrahydropyridine-2-carboxylate <=> L-Pipecolate (R08414). Catalysed by L-pipecolate oxidase: B9G99_12390.
6. (S)-2,3,4,5-Tetrahydropyridine-2-carboxylate => L-2-Aminoadipate 6-semialdehyde. Reaction R02317. No gene is listed for this step.
7. L-2-Aminoadipate 6-semialdehyde <=> L-2-Aminoadipate (R13037). Catalysed by L-aminoadipate-semialdehyde dehydrogenase: B9G99_12380.
8. L-2-Aminoadipate <=> 2-Oxoadipate. L-2-Aminoadipate + 2-Oxoglutarate <=> 2-Oxoadipate + L-Glutamate (R01939, EC 2.6.1.39). Catalysed by 2-aminoadipate transaminase: B9G99_12370.
9. 2-Oxoadipate <=> (R)-2-Hydroxyglutarate. 2-Oxoadipate + Oxygen <=> (R)-2-Hydroxyglutarate + CO2 (R13011, EC 1.13.11.93). Catalysed by 2-oxoadipate dioxygenase/decarboxylase: B9G99_08000, B9G99_12365.
10. (R)-2-Hydroxyglutarate <=> 2-Oxoglutarate (R13036, EC 1.1.-.-). Catalysed by (R)-2-hydroxyglutarate dehydrogenase: B9G99_13480.
11. 2-Oxoglutarate <=> Succinate. Reaction R12216. No gene is listed for this step.

[Ectoine degradation, ectoine => aspartate (module M00919, partly present)]
1. Ectoine <=> N(alpha)-Acetyl-L-2,4-diaminobutyrate. Ectoine + H2O <=> N(alpha)-Acetyl-L-2,4-diaminobutyrate (R09800, EC 3.5.4.44). Catalysed by ectoine hydrolase: B9G99_10900.
2. N(alpha)-Acetyl-L-2,4-diaminobutyrate <=> L-2,4-Diaminobutanoate. N(alpha)-Acetyl-L-2,4-diaminobutyrate + H2O <=> L-2,4-Diaminobutanoate + Acetate (R09801, EC 3.5.1.125). Catalysed by N2-acetyl-L-2,4-diaminobutanoate deacetylase: B9G99_10905.
3. L-2,4-Diaminobutanoate <=> L-Aspartate 4-semialdehyde. Reaction R06977 (B9G99_14745), as in step 3 of module M00033.
4. L-Aspartate 4-semialdehyde <=> L-Aspartate. L-Aspartate 4-semialdehyde + NAD+ + H2O <=> L-Aspartate + NADH + H+ (R09805, EC 1.2.1.-). Catalysed by aspartate-semialdehyde dehydrogenase: B9G99_02385.

[Assimilatory sulfate reduction, sulfate => H2S (module M00176, partly present)]
1. Sulfate <=> Adenylyl sulfate. ATP + Sulfate <=> Diphosphate + Adenylyl sulfate (R00529, EC 2.7.7.4). Catalysed by sulfate adenylyltransferase subunit 1: B9G99_01250; sulfate adenylyltransferase subunit 2: B9G99_01255.
2. Adenylyl sulfate <=> 3'-Phosphoadenylyl sulfate. Reaction R00509. No gene is listed for this step.
3. 3'-Phosphoadenylyl sulfate <=> Sulfite. Thioredoxin + 3'-Phosphoadenylyl sulfate <=> Thioredoxin disulfide + Sulfite + Adenosine 3',5'-bisphosphate (R02021, EC 1.8.4.8). Catalysed by phosphoadenosine phosphosulfate reductase: B9G99_00575.
4. Sulfite <=> Hydrogen sulfide. Hydrogen sulfide + 3 NADP+ + 3 H2O <=> Sulfite + 3 NADPH + 3 H+ (R00858, EC 1.8.1.2). Catalysed by sulfite reductase (NADPH) flavoprotein alpha-component: B9G99_13200; sulfite reductase (NADPH) hemoprotein beta-component: B9G99_13195.

[Assimilatory nitrate reduction, nitrate => ammonia (module M00531, partly present)]
1. Nitrate <=> Nitrite. Nitrite + Acceptor + H2O <=> Nitrate + Reduced acceptor (R00798, EC 1.7.99.-). Catalysed by assimilatory nitrate reductase catalytic subunit: B9G99_07870.
2. Nitrite <=> Ammonia. Ammonia + 3 NAD+ + 2 H2O <=> Nitrite + 3 NADH + 3 H+ (R00787, EC 1.7.1.15, 1.7.1.4). Catalysed by nitrite reductase (NADH) large subunit: B9G99_07855; nitrite reductase (NADH) small subunit: B9G99_07850; nitrite reductase [NAD(P)H] large subunit: B9G99_07860. Alternatively: Ammonia + 3 NADP+ + 2 H2O <=> Nitrite + 3 NADPH + 3 H+ (R00789, EC 1.7.1.4). Catalysed by nitrite reductase [NAD(P)H] large subunit: B9G99_07860.

[Further reactions]
  Acetyl-CoA <=> Malonyl-CoA. ATP + Acetyl-CoA + HCO3- <=> ADP + Orthophosphate + Malonyl-CoA (R00742, EC 6.4.1.2). Catalysed by acetyl-CoA carboxylase, biotin carboxylase subunit: B9G99_13655; acetyl-CoA carboxylase carboxyl transferase subunit beta: B9G99_13365; acetyl-CoA carboxylase biotin carboxyl carrier protein: B9G99_13660; acetyl-CoA/propionyl-CoA/long-chain acyl-CoA carboxylase, biotin carboxylase, biotin carboxyl carrier protein: B9G99_06720.
  Propenoyl-CoA <=> Propanoyl-CoA. Propanoyl-CoA + NADP+ <=> Propenoyl-CoA + NADPH + H+ (R00919, EC 1.3.1.-). Catalysed by acrylyl-CoA reductase (NADPH): B9G99_06055.
  Propanoyl-CoA <=> (S)-Methylmalonyl-CoA. ATP + Propanoyl-CoA + HCO3- <=> ADP + Orthophosphate + (S)-Methylmalonyl-CoA (R01859, EC 6.4.1.3). Catalysed by acetyl-CoA/propionyl-CoA/long-chain acyl-CoA carboxylase, biotin carboxylase, biotin carboxyl carrier protein: B9G99_06720.
  Acetoacetyl-CoA <=> Acetyl-CoA. 2 Acetyl-CoA <=> CoA + Acetoacetyl-CoA (R00238, EC 2.3.1.9). Catalysed by acetyl-CoA C-acetyltransferase: B9G99_04485.
  Oxaloacetate + Acetyl-CoA <=> Citrate. Citrate + CoA <=> Acetyl-CoA + H2O + Oxaloacetate (R00351, EC 2.3.3.1). Catalysed by citrate synthase: B9G99_12850.
  Isocitrate <=> Oxalosuccinate. Isocitrate + NADP+ <=> Oxalosuccinate + NADPH + H+ (R01899, EC 1.1.1.42). Catalysed by isocitrate dehydrogenase: B9G99_00940, B9G99_04595.
  Oxalosuccinate <=> 2-Oxoglutarate. Oxalosuccinate <=> 2-Oxoglutarate + CO2 (R00268, EC 1.1.1.42). Catalysed by isocitrate dehydrogenase: B9G99_00940, B9G99_04595.
  2-Oxoglutarate <=> L-Glutamate. L-Glutamate + NADP+ + H2O <=> 2-Oxoglutarate + Ammonia + NADPH + H+ (R00248, EC 1.4.1.13). Catalysed by glutamate synthase (NADPH) large chain: B9G99_02450; glutamate synthase (NADPH) small chain: B9G99_02445.
  5-Aminopentanoate <=> 5-Oxopentanoate. 5-Aminopentanoate + 2-Oxoglutarate <=> 5-Oxopentanoate + L-Glutamate (R02274, EC 2.6.1.48). Catalysed by 4-aminobutyrate aminotransferase / (S)-3-amino-2-methylpropionate transaminase / 5-aminovalerate transaminase: B9G99_05390.
  5-Oxopentanoate <=> Glutarate. 5-Oxopentanoate + NAD+ + H2O <=> Glutarate + NADH + H+ (R02401, EC 1.2.1.20). Catalysed by succinate-semialdehyde dehydrogenase / glutarate-semialdehyde dehydrogenase: gabD (B9G99_05395), gabD (B9G99_13630).
  trans-Cinnamate <=> cis-3-(3-Carboxyethenyl)-3,5-cyclohexadiene-1,2-diol. trans-Cinnamate + Oxygen + NADH + H+ <=> cis-3-(3-Carboxyethenyl)-3,5-cyclohexadiene-1,2-diol + NAD+ (R06783, EC 1.14.12.19). Catalysed by 3-phenylpropionate/trans-cinnamate dioxygenase ferredoxin reductase component: B9G99_02435.
  (3S)-3-Hydroxyadipyl-CoA <=> 3-Oxoadipyl-CoA. (3S)-3-Hydroxyadipyl-CoA + NAD+ <=> 3-Oxoadipyl-CoA + NADH + H+ (R06941, EC 1.1.1.157). Catalysed by 3-hydroxybutyryl-CoA dehydrogenase: B9G99_06665.
  Acetate <=> Acetyl-CoA. ATP + Acetate + CoA <=> AMP + Diphosphate + Acetyl-CoA (R00235, EC 6.2.1.1). Catalysed by acetyl-CoA synthetase: B9G99_11615.
  10-Formyltetrahydrofolate <=> 5,10-Methenyltetrahydrofolate. 5,10-Methenyltetrahydrofolate + H2O <=> 10-Formyltetrahydrofolate + H+ (R01655, EC 3.5.4.9). Catalysed by methylenetetrahydrofolate dehydrogenase (NADP+) / methenyltetrahydrofolate cyclohydrolase: B9G99_14285.
  5,10-Methenyltetrahydrofolate <=> 5,10-Methylenetetrahydrofolate. 5,10-Methylenetetrahydrofolate + NADP+ <=> 5,10-Methenyltetrahydrofolate + NADPH (R01220, EC 1.5.1.5). Catalysed by methylenetetrahydrofolate dehydrogenase (NADP+) / methenyltetrahydrofolate cyclohydrolase: B9G99_14285.
  5,10-Methylenetetrahydrofolate <=> 5-Methyltetrahydrofolate. 5-Methyltetrahydrofolate + NAD+ <=> 5,10-Methylenetetrahydrofolate + NADH + H+ (R07168, EC 1.5.1.54). Catalysed by methylenetetrahydrofolate reductase (NADH): B9G99_04235.
  D-Galactonate <=> 2-Dehydro-3-deoxy-D-galactonate. D-Galactonate <=> 2-Dehydro-3-deoxy-D-galactonate + H2O (R03033, EC 4.2.1.6). Catalysed by galactonate dehydratase: B9G99_05065.
  5-Carboxymethyl-2-hydroxymuconate <=> 5-Carboxy-2-oxohept-3-enedioate (R04379, EC 5.3.3.10). Catalysed by 5-carboxymethyl-2-hydroxymuconate isomerase: B9G99_01185.
  2-Dehydro-3-deoxy-D-gluconate <=> 2-Dehydro-3-deoxy-6-phospho-D-gluconate. ATP + 2-Dehydro-3-deoxy-D-gluconate <=> ADP + 2-Dehydro-3-deoxy-6-phospho-D-gluconate (R01541, EC 2.7.1.45). Catalysed by 2-dehydro-3-deoxygluconokinase: B9G99_02320.
  D-Fructose 6-phosphate <=> D-Fructose 1,6-bisphosphate. ATP + D-Fructose 6-phosphate <=> ADP + D-Fructose 1,6-bisphosphate (R00756, EC 2.7.1.11). Catalysed by ATP-dependent phosphofructokinase / diphosphate-dependent phosphofructokinase: B9G99_13680.
  Oxaloacetate <=> Phosphoenolpyruvate. ATP + Oxaloacetate <=> ADP + Phosphoenolpyruvate + CO2 (R00341, EC 4.1.1.49). Catalysed by phosphoenolpyruvate carboxykinase (ATP): B9G99_01475.
  (S)-Malate <=> Pyruvate + CO2. (S)-Malate + NADP+ <=> Pyruvate + CO2 + NADPH + H+ (R00216, EC 1.1.1.40). Catalysed by malate dehydrogenase (oxaloacetate-decarboxylating)(NADP+): B9G99_02515.
  2-Oxo-2,3-dihydrofuran-5-acetate <=> 3-Oxoadipate. 2-Oxo-2,3-dihydrofuran-5-acetate + H2O <=> 3-Oxoadipate (R02991, EC 3.1.1.24). Catalysed by 3-oxoadipate enol-lactonase / 4-carboxymuconolactone decarboxylase: B9G99_05140.
  3-(Methylthio)propanoate <=> 3-(Methylthio)propanoyl-CoA. ATP + 3-(Methylthio)propanoate + CoA <=> AMP + Diphosphate + 3-(Methylthio)propanoyl-CoA (R10820, EC 6.2.1.44). Catalysed by 3-(methylthio)propionyl---CoA ligase: B9G99_11870.
  (Z)-But-2-ene-1,2,3-tricarboxylate <=> (2S,3R)-3-Hydroxybutane-1,2,3-tricarboxylate. (2S,3R)-3-Hydroxybutane-1,2,3-tricarboxylate <=> (Z)-But-2-ene-1,2,3-tricarboxylate + H2O (R04425, EC 4.2.1.99). Catalysed by aconitate hydratase A / 2-methylisocitrate dehydratase: B9G99_02780, B9G99_06885.
  (S)-Malate <=> Oxaloacetate. (S)-Malate + Quinone <=> Oxaloacetate + Hydroquinone (R00361, EC 1.1.5.4). Catalysed by malate dehydrogenase (quinone): B9G99_01455, B9G99_01635.
  Acetaldehyde <=> Acetate. Acetaldehyde + NAD+ + H2O <=> Acetate + NADH + H+ (R00710, EC 1.2.1.3). Catalysed by aldehyde dehydrogenase (NAD+): B9G99_06675.
  Acetaldehyde <=> Acetate. Acetaldehyde + NADP+ + H2O <=> Acetate + NADPH + H+ (R00711, EC 1.2.1.-). Catalysed by aldehyde dehydrogenase: B9G99_09820.
  Glycolaldehyde <=> Glycolate. Glycolaldehyde + NAD+ + H2O <=> Glycolate + NADH + H+ (R01333, EC 1.2.1.21). Catalysed by lactaldehyde dehydrogenase / glycolaldehyde dehydrogenase: B9G99_13120.
  Glycolate <=> Glyoxylate. Glycolate + NADP+ <=> Glyoxylate + NADPH + H+ (R00465, EC 1.1.1.79). Catalysed by glyoxylate/hydroxypyruvate reductase: B9G99_06700, B9G99_10880.
  Glycolate <=> Glyoxylate. Glycolate + NAD+ <=> Glyoxylate + NADH + H+ (R00717, EC 1.1.1.29). Catalysed by glycerate dehydrogenase: B9G99_14880.
  Pyruvate <=> Phosphoenolpyruvate. ATP + Pyruvate <=> ADP + Phosphoenolpyruvate (R00200, EC 2.7.1.40). Catalysed by pyruvate kinase: B9G99_13785.
  Pyruvate <=> Acetyl-CoA. Pyruvate + CoA + NAD+ <=> Acetyl-CoA + CO2 + NADH + H+ (R00209, EC 1.2.1.104). Catalysed by pyruvate dehydrogenase E1 component: B9G99_11565; dihydrolipoyl dehydrogenase: B9G99_12885, B9G99_13060; pyruvate dehydrogenase E2 component (dihydrolipoyllysine-residue acetyltransferase): B9G99_11570.
  Pyruvate + Succinate semialdehyde <=> 2,4-Dihydroxyhept-2-enedioate. Succinate semialdehyde + Pyruvate <=> 2,4-Dihydroxyhept-2-enedioate (R01647, EC 4.1.2.52). Catalysed by 4-hydroxy-2-oxoheptanedioate aldolase: B9G99_06305.
  Succinate semialdehyde <=> Succinate. Succinate semialdehyde + NAD+ + H2O <=> Succinate + NADH + H+ (R00713, EC 1.2.1.16). Catalysed by succinate-semialdehyde dehydrogenase / glutarate-semialdehyde dehydrogenase: gabD.
  Succinate semialdehyde <=> Succinate. Succinate semialdehyde + NADP+ + H2O <=> Succinate + NADPH + H+ (R00714, EC 1.2.1.16, 1.2.1.79). Catalysed by succinate-semialdehyde dehydrogenase / glutarate-semialdehyde dehydrogenase: gabD.
  (S)-3-Hydroxybutanoyl-CoA <=> Acetoacetyl-CoA. (S)-3-Hydroxybutanoyl-CoA + NADP+ <=> Acetoacetyl-CoA + NADPH + H+ (R01976, EC 1.1.1.157). Catalysed by 3-hydroxybutyryl-CoA dehydrogenase: B9G99_06665.
